CoA synthesis in Actinomyces sp ICM39
Subsystem of AGORA2 Actinomyces sp ICM39, a genome-scale metabolic model of Actinomyces sp ICM39, version 2.01. It holds 10 reactions and 8 genes.

1. acyl-carrier protein synthase (ACPS1), EC 2.7.8.7
   apoprotein + CoA => acyl carrier protein + H+ + adenosine 3,5-bismonophosphate(4-)  (cytosol)
   Genes: HMPREF1137_RS00120

2. 3-methyl-2-oxobutanoate hydroxymethyltransferase (MOHMT), EC 2.1.2.11
   3-methyl-2-oxobutanoate + H2O + 5,10-Methylenetetrahydrofolate => 2-Dehydropantoate + 5,6,7,8-Tetrahydrofolate  (cytosol)
   Genes: HMPREF1137_RS03125

3. 2 dehydropantoate 2 reductase (DPRr), EC 1.1.1.169
   2-Dehydropantoate + H+ + NADPH <=> NADP+ + (R)-Pantoate  (cytosol)
   Genes: HMPREF1137_RS06795

4. pantothenate synthase (PANTS), EC 6.3.2.1
   beta-alanine + ATP + (R)-Pantoate => AMP + H+ + (R)-Pantothenate + Diphosphate  (cytosol)
   Genes: HMPREF1137_RS05360

5. Pantothenate Kinase (PNTK), EC 2.7.1.33
   ATP + (R)-Pantothenate => D-4-Phosphopantothenate + ADP + H+  (cytosol)
   Genes: HMPREF1137_RS07570

6. Phosphopantothenate-Cysteine Ligase (PPNCL3), EC 6.3.2.-, 6.3.2.5
   D-4-Phosphopantothenate + ATP + L-cysteine => N-((R)-4-Phosphopantothenoyl)-L-cysteine + AMP + H+ + Diphosphate  (cytosol)
   Genes: HMPREF1137_RS04180

7. Phosphopantothenoylcysteine Decarboxylase (PPCDC), EC 4.1.1.36
   N-((R)-4-Phosphopantothenoyl)-L-cysteine + H+ => CO2 + Pantetheine 4-phosphate  (cytosol)
   Genes: HMPREF1137_RS04180 and HMPREF1137_RS04180

8. Phosphopantetheine Adenylyltransferase (Ec 2.7.7.3) (PTPAT)
   ATP + H+ + Pantetheine 4-phosphate => Dephospho-CoA + Diphosphate  (cytosol)
   Genes: HMPREF1137_RS02085

9. Dephospho Coenzyme A Kinase (DPCOAK), EC 2.7.1.24
   ATP + Dephospho-CoA => ADP + CoA + H+  (cytosol)
   Genes: HMPREF1137_RS09580

10. (R)-4-Phosphopantothenate:L-Cysteine Ligase Ec:6.3.2.5 (r0671)
   D-4-Phosphopantothenate + CTP + L-cysteine => N-((R)-4-Phosphopantothenoyl)-L-cysteine + CMP + H+ + Diphosphate  (cytosol)
   Genes: HMPREF1137_RS04180